Achromobacter xylosoxidans GCA_001038045.1 (cristalzucsd/Achromobacter_xylosoxidans): Transport, Outer Membrane
Organism: Achromobacter xylosoxidans
30 reactions and 14 genes.
The model file names no subsystems; reactions are grouped by the subsystem or pathway that their identifiers have in BiGG, VMH, KEGG or MetaCyc, so a group may be only a fragment of its pathway.

1. Inosine transport via diffusion (extracellular to periplasm)
   Inosine [extracellular] ⇌ Inosine [periplasm]
   Genes: G_KMJ92651__46__1 [KMJ92651.1]

2. Coprogen transport via ton system (extracellular)
   H+ [periplasm] + Coprogen [extracellular] → H+ [cytoplasm] + Coprogen [periplasm]
   Genes: G_KMJ87591__46__1 [KMJ87591.1] and G_KMJ87364__46__1 [KMJ87364.1]

3. Ferric-dicitrate transport via ton system (extracellular)
   H+ [periplasm] + Fe(III)dicitrate [extracellular] → H+ [cytoplasm] + Fe(III)dicitrate [periplasm]
   Genes: G_KMJ87591__46__1 [KMJ87591.1]

4. Fe-enterobactin transport via ton system (extracellular)
   Fe-enterobactin [extracellular] + H+ [periplasm] → H+ [cytoplasm] + Fe-enterobactin [periplasm]
   Genes: G_KMJ91845__46__1 [KMJ91845.1] and G_KMJ87591__46__1 [KMJ87591.1] and G_KMJ87364__46__1 [KMJ87364.1]

5. Fatty acid (dodecanoate) transport via facilitated irreversible diffusion (extracellular to periplasm)
   Dodecanoate (n-C12:0) [extracellular] → Dodecanoate (n-C12:0) [periplasm]
   Genes: G_KMJ92360__46__1 [KMJ92360.1]

6. Tetradecanoate transport via facilitated irreversible diffusion (extracellular to periplasm)
   Tetradecanoate (n-C14:0) [extracellular] → Tetradecanoate (n-C14:0) [periplasm]
   Genes: G_KMJ92360__46__1 [KMJ92360.1]

7. Hexadecanoate transport via facilitated irreversible diffusion (extracellular to periplasm)
   Hexadecanoate (n-C16:0) [extracellular] → Hexadecanoate (n-C16:0) [periplasm]
   Genes: G_KMJ92360__46__1 [KMJ92360.1]

8. Octadecanoate transport via facilitated irreversible diffusion (extracellular to periplasm)
   Octadecanoate (n-C18:0) [extracellular] → Octadecanoate (n-C18:0) [periplasm]
   Genes: G_KMJ92360__46__1 [KMJ92360.1]

9. Octadecenoate (n-C18:1) transport via facilitated irreversible diffusion (extracellular to periplasm)
   Octadecenoate (n-C18:1) [extracellular] → Octadecenoate (n-C18:1) [periplasm]
   Genes: G_KMJ92360__46__1 [KMJ92360.1]

10. Tetradecenoate transport via facilitated irreversible diffusion (extracellular to periplasm)
   Tetradecenoate (n-C14:1) [extracellular] → Tetradecenoate (n-C14:1) [periplasm]
   Genes: G_KMJ92360__46__1 [KMJ92360.1]

11. Hexadecenoate transport via facilitated irreversible diffusion (extracellular to periplasm)
   Hexadecenoate (n-C16:1) [extracellular] → Hexadecenoate (n-C16:1) [periplasm]
   Genes: G_KMJ92360__46__1 [KMJ92360.1]

12. Ferric 2,3-dihydroxybenzoylserine transport via ton system (extracellular)
   H+ [periplasm] + Ferric 2,3-dihydroxybenzoylserine [extracellular] → H+ [cytoplasm] + Ferric 2,3-dihydroxybenzoylserine [periplasm]
   Genes: (G_KMJ90071__46__1 [KMJ90071.1] and G_KMJ87364__46__1 [KMJ87364.1]) or (G_KMJ87364__46__1 [KMJ87364.1] and G_KMJ88591__46__1 [KMJ88591.1])

13. Chloramphenicol transport via TolC system
   H+ [periplasm] + Chloramphenicol [periplasm] → H+ [cytoplasm] + Chloramphenicol [extracellular]
   Genes: G_KMJ89217__46__1 [KMJ89217.1] and G_KMJ88493__46__1 [KMJ88493.1] and G_KMJ89216__46__1 [KMJ89216.1]

14. Fusidic acid transport via TolC system
   Fusidic acid [periplasm] + H+ [periplasm] → H+ [cytoplasm] + Fusidic acid [extracellular]
   Genes: G_KMJ89217__46__1 [KMJ89217.1] and G_KMJ88493__46__1 [KMJ88493.1] and G_KMJ89216__46__1 [KMJ89216.1]

15. Minocycline transport via TolC system
   H+ [periplasm] + Minocycline [periplasm] → H+ [cytoplasm] + Minocycline [extracellular]
   Genes: G_KMJ89217__46__1 [KMJ89217.1] and G_KMJ88493__46__1 [KMJ88493.1] and G_KMJ89216__46__1 [KMJ89216.1]

16. Doxorubicin transport via TolC system
   H+ [periplasm] + Doxorubicin [periplasm] → H+ [cytoplasm] + Doxorubicin [extracellular]
   Genes: G_KMJ89217__46__1 [KMJ89217.1] and G_KMJ88493__46__1 [KMJ88493.1] and G_KMJ89216__46__1 [KMJ89216.1]

17. Tetracycline transport via TolC system
   H+ [periplasm] + Tetracycline [periplasm] → H+ [cytoplasm] + Tetracycline [extracellular]
   Genes: G_KMJ89217__46__1 [KMJ89217.1] and G_KMJ88493__46__1 [KMJ88493.1] and G_KMJ89216__46__1 [KMJ89216.1]

18. Cob(1)alamin transport via ton system (extermal)
   H+ [periplasm] + Cob(I)alamin [extracellular] → H+ [cytoplasm] + Cob(I)alamin [periplasm]
   Genes: G_KMJ87591__46__1 [KMJ87591.1] and G_KMJ87364__46__1 [KMJ87364.1]

19. Cobinamide transport via ton system (extermal)
   H+ [periplasm] + Cobinamide [extracellular] → H+ [cytoplasm] + Cobinamide [periplasm]
   Genes: G_KMJ87591__46__1 [KMJ87591.1] and G_KMJ87364__46__1 [KMJ87364.1]

20. 1-O-methyl-Beta-D-glucuronate via diffusion (extracellular)
   1-O-methyl-Beta-D-glucuronate [extracellular] ⇌ 1-O-methyl-Beta-D-glucuronate [periplasm]

21. Adenosylcobalimin transport via ton system (extermal)
   Adenosylcobalamin [extracellular] + H+ [periplasm] → H+ [cytoplasm] + Adenosylcobalamin [periplasm]
   Genes: G_KMJ87591__46__1 [KMJ87591.1] and G_KMJ87364__46__1 [KMJ87364.1]

22. Glucose transport via diffusion (extracellular to periplasm)
   D-Glucose [extracellular] ⇌ D-Glucose [periplasm]

23. Copper transport out via proton antiport
   H+ [extracellular] + Cu+ [cytoplasm] → H+ [cytoplasm] + Cu+ [extracellular]
   Genes: G_KMJ88336__46__1 [KMJ88336.1] and G_KMJ89908__46__1 [KMJ89908.1] and G_KMJ90044__46__1 [KMJ90044.1]

24. Ferrichrome transport via ton system (extracellular)
   H+ [periplasm] + Ferrichrome [extracellular] → H+ [cytoplasm] + Ferrichrome [periplasm]
   Genes: G_KMJ87364__46__1 [KMJ87364.1] and G_KMJ87591__46__1 [KMJ87591.1] and G_KMJ90458__46__1 [KMJ90458.1]

25. Fe(III)hydroxamine transport via ton system (extracellular)
   H+ [periplasm] + Fe(III)hydroxamate [extracellular] → H+ [cytoplasm] + Fe(III)hydroxamate [periplasm]
   Genes: G_KMJ90458__46__1 [KMJ90458.1] and G_KMJ87591__46__1 [KMJ87591.1] and G_KMJ87364__46__1 [KMJ87364.1]

26. Ferroxamine transport via ton system (extracellular)
   H+ [periplasm] + Generic ferrioxamine-Fe-III [extracellular] → H+ [cytoplasm] + Generic ferrioxamine-Fe-III [periplasm]
   Genes: G_KMJ90458__46__1 [KMJ90458.1] and G_KMJ87591__46__1 [KMJ87591.1]

27. Rifampin transport via diffusion (extracellular to periplasm)
   Rifampin [extracellular] ⇌ Rifampin [periplasm]
   Genes: none (spontaneous)

28. Rifampin transport via TolC system
   H+ [periplasm] + Rifampin [periplasm] → H+ [cytoplasm] + Rifampin [extracellular]
   Genes: G_KMJ89217__46__1 [KMJ89217.1] and G_KMJ88493__46__1 [KMJ88493.1] and G_KMJ89216__46__1 [KMJ89216.1]

29. Novobiocin transport via TolC system
   Novobiocin [periplasm] + H+ [periplasm] → Novobiocin [extracellular] + H+ [cytoplasm]
   Genes: G_KMJ89217__46__1 [KMJ89217.1] and G_KMJ88493__46__1 [KMJ88493.1] and G_KMJ89216__46__1 [KMJ89216.1]

30. Novobiocin transport via diffusion (extracellular to periplasm)
   Novobiocin [extracellular] ⇌ Novobiocin [periplasm]
   Genes: none (spontaneous)

Genes: G_KMJ92651__46__1, G_KMJ87591__46__1, G_KMJ87364__46__1, G_KMJ91845__46__1, G_KMJ92360__46__1, G_KMJ90071__46__1, G_KMJ88591__46__1, G_KMJ89217__46__1, G_KMJ88493__46__1, G_KMJ89216__46__1, G_KMJ88336__46__1, G_KMJ89908__46__1, G_KMJ90044__46__1, G_KMJ90458__46__1